Path2Models BMID000000141503: Butanoate metabolism
Organism: Methanococcoides burtonii (strain DSM 6242)
13 reactions and 23 genes.
The model assigns no subsystems; reactions are grouped by the KEGG pathway of their KEGG reaction, so a group may be only a fragment of its pathway. Arrows are two-way because the pipeline did not curate directions.

1. acetyl-CoA:acetoacetyl-CoA C-acetyltransferase (thioester-hydrolysing, carboxymethyl-forming), EC 2.3.3.10, 4.1.3.5
   H(+) + CoA + (3S)-3-hydroxy-3-methylglutaryl-CoA(5-) ⇌ acetoacetyl-CoA(4-) + H2O + acetyl-CoA(4-)  (intracellular)
   Genes: MBUR_RS09985
   KEGG R01978

2. Acetyl-CoA:acetyl-CoA C-acetyltransferase, EC 2.3.1.16, 2.3.1.9
   CoA + acetoacetyl-CoA(4-) ⇌ 2 acetyl-CoA(4-)  (intracellular)
   Genes: MBUR_RS09990
   KEGG R00238

3. pyruvate:ferredoxin 2-oxidoreductase (CoA-acetylating), EC 1.2.7.-, 1.2.7.1
   H(+) + CO(2) + reduced ferredoxin + acetyl-CoA(4-) ⇌ CoA + oxidized ferredoxin + pyruvate  (intracellular)
   Genes: MBUR_RS11140 or porD or porA or porB or MBUR_RS09235 or MetaCyc_GHBZ_2193_MONOMER or MetaCyc_GHBZ_2194_MONOMER or MetaCyc_GHBZ_2195_MONOMER or MetaCyc_GHBZ_2196_MONOMER
   KEGG R01196

4. pyruvate:pyruvate acetaldehydetransferase (decarboxylating), EC 2.2.1.6, 4.1.3.18
   H(+) + 2 pyruvate ⇌ CO(2) + 2-acetyllactate  (intracellular)
   Genes: MBUR_RS00890 or ilvN or MBUR_RS03635 or MetaCyc_GHBZ_183_MONOMER or MetaCyc_GHBZ_725_MONOMER or MetaCyc_GHBZ_726_MONOMER
   KEGG R00006, R00226

5. 2-Acetolactate carboxy-lyase, EC 4.1.1.5
   H(+) + 2-acetyllactate ⇌ CO(2) + (R)-acetoin  (intracellular)
   Genes: budA or MetaCyc_GHBZ_1037_MONOMER
   KEGG R02947, R02948

6. Acetyl-CoA:formate C-acetyltransferase, EC 1.97.1.4, 2.3.1.54
   CoA + pyruvate ⇌ acetyl-CoA(4-) + formate  (intracellular)
   Genes: MBUR_RS09235 or MBUR_RS11140 or porD or porA or porB
   KEGG R00212

7. Butanoyl-CoA:acetate CoA-transferase, EC 2.8.3.8
   acetyl-CoA(4-) + butyrate ⇌ butanoyl-CoA + acetate  (intracellular)
   KEGG R01179

8. Succinate-semialdehyde:NAD+ oxidoreductase, EC 1.2.1.16, 1.2.1.24
   2 H(+) + NADH(2-) + succinate(2-) ⇌ 4-oxobutanoate + H2O + NAD(+)  (intracellular)
   Genes: MBUR_RS00895
   KEGG R00713

9. R03544, EC 1.1.1.-
   H(+) + NADH(2-) + butanal ⇌ butan-1-ol + NAD(+)  (intracellular)
   Genes: MBUR_RS10495
   KEGG R03544

10. R03545, EC 1.1.1.-
   H(+) + butanal + NADPH ⇌ butan-1-ol + NADP(+)  (intracellular)
   Genes: MBUR_RS10495
   KEGG R03545

11. Succinate-semialdehyde:NADP+ oxidoreductase, EC 1.2.1.16, 1.2.1.79
   2 H(+) + succinate(2-) + NADPH ⇌ 4-oxobutanoate + H2O + NADP(+)  (intracellular)
   Genes: MBUR_RS00895 or MetaCyc_GHBZ_184_MONOMER
   KEGG R00714

12. Succinate:ubiquinone oxidoreductase, EC 1.3.5.1
   succinate(2-) + Ubiquinone ⇌ Ubiquinol + fumarate(2-)  (intracellular)
   Genes: MBUR_RS00485
   KEGG R02164

13. (3R)-3-Hydroxybutanoyl-CoA hydro-lyase, EC 1.1.1.36, 4.2.1.55
   H2O + crotonoyl-CoA(4-) ⇌ (R)-3-hydroxybutanoyl-CoA(4-)  (intracellular)
   KEGG R03027